ModelinRefCondition_glx_c (bgoli/cbmpy-dev): Valine, leucine, and isoleucine metabolism
Organism: an organism or community that the file does not name
14 reactions.
The model file names no subsystems; reactions are grouped by the subsystem or pathway that their identifiers have in BiGG, VMH, KEGG or MetaCyc, so a group may be only a fragment of its pathway.

1. 3-isopropylmalate dehydrogenase reversible, EC 1.1.1.85
   Nicotinamide adenine dinucleotide + 3-Carboxy-2-hydroxy-4-methylpentanoate -> H+ + Nicotinamide adenine dinucleotide - reduced + 3-Carboxy-4-methyl-2-oxopentanoate  (cytosol)

2. 2-Oxo-4-methyl-3-carboxypentanoate decarboxylation, EC 1.1.1.85
   H+ + 3-Carboxy-4-methyl-2-oxopentanoate -> CO2 + 4-Methyl-2-oxopentanoate  (cytosol)

3. leucine transaminase (irreversible), EC 2.6.1.42, 2.6.1.6, 2.6.1.67
   L-Glutamate + 4-Methyl-2-oxopentanoate -> 2-Oxoglutarate + L-Leucine  (cytosol)

4. valine transaminase, EC 2.6.1.42, 2.6.1.6
   2-Oxoglutarate + L-Valine <-> L-Glutamate + 3-Methyl-2-oxobutanoate  (cytosol)

5. 2-isopropylmalate synthase, EC 2.3.3.13
   H2O + Acetyl-CoA + 3-Methyl-2-oxobutanoate -> H+ + Coenzyme A + 3-Carboxy-3-hydroxy-4-methylpentanoate  (cytosol)

6. 2-isopropylmalate hydratase, EC 4.2.1.33
   H2O + 2-Isopropylmaleate <-> 3-Carboxy-3-hydroxy-4-methylpentanoate  (cytosol)

7. leucine transaminase, EC 2.6.1.42, 2.6.1.6, 2.6.1.67
   2-Oxoglutarate + L-Leucine <-> L-Glutamate + 4-Methyl-2-oxopentanoate  (cytosol)

8. isoleucine transaminase, EC 2.6.1.42
   2-Oxoglutarate + L-Isoleucine <-> L-Glutamate + (S)-3-Methyl-2-oxopentanoate  (cytosol)

9. Dihydroxy-acid dehydratase (2,3-dihydroxy-3-methylpentanoate), EC 4.2.1.9
   (R)-2,3-Dihydroxy-3-methylpentanoate -> H2O + (S)-3-Methyl-2-oxopentanoate  (cytosol)

10. acetolactate synthase, EC 2.2.1.6
   H+ + 2 Pyruvate -> CO2 + (S)-2-Acetolactate  (cytosol)

11. L-threonine deaminase, EC 4.3.1.19
   L-Threonine -> Ammonium + 2-Oxobutanoate  (cytosol)

12. 2-aceto-2-hydroxybutanoate synthase, EC 2.2.1.6
   H+ + Pyruvate + 2-Oxobutanoate -> CO2 + (S)-2-Aceto-2-hydroxybutanoate  (cytosol)

13. 3-isopropylmalate dehydratase, EC 4.2.1.33
   3-Carboxy-2-hydroxy-4-methylpentanoate <-> H2O + 2-Isopropylmaleate  (cytosol)

14. dihydroxy-acid dehydratase (2,3-dihydroxy-3-methylbutanoate), EC 4.2.1.9
   (R)-2,3-Dihydroxy-3-methylbutanoate -> H2O + 3-Methyl-2-oxobutanoate  (cytosol)